One subsystem of AGORA 1.03 Bacteroides thetaiotaomicron VPI-5482, a genome-scale metabolic model of Bacteroides thetaiotaomicron VPI-5482: 5 reactions.

1. Ferrochelatase, Cytosol
   Fe2+ + Protoporphyrin => 2 H+ + Protoheme  (cytosol)

2. Porphobilinogen Synthase, EC 4.2.1.24
   2 5-Amino-4-oxopentanoate => 2 H2O + H+ + Porphobilinogen  (cytosol)

3. Hydroxymethylbilane Synthase, EC 2.5.1.61, 4.3.1.8
   H2O + 4 Porphobilinogen => Hydroxymethylbilane + 4 Ammonium  (cytosol)

4. Uroporphyrinogen-Iii Synthase, EC 4.2.1.75
   Hydroxymethylbilane => H2O + Uroporphyrinogen III  (cytosol)

5. Uroporphyrinogen Decarboxylase (Uroporphyrinogen Iii), EC 4.1.1.37
   4 H+ + Uroporphyrinogen III => 4 CO2 + Coproporphyrinogen III  (cytosol)

Subsystem: Heme synthesis